AGORA2 Helicobacter pylori Shi169: Phenylalanine metabolism
Organism: Helicobacter pylori Shi169
10 reactions and 12 genes.
Reactions are grouped by the subsystem they have in other AGORA2 strains.

1. 3-deoxy-D-arabino-heptulosonate 7-phosphate synthetase, EC 4.1.2.15
   D-Erythrose 4-phosphate + H2O + Phosphoenolpyruvate → 2-Dehydro-3-deoxy-D-arabino-heptonate 7-phosphate + phosphate  (cytoplasm)
   Genes: HPSH169_RS00645 and unknown genes
   MetaNetX MNXR1486

2. 3-dehydroquinate synthase, EC 4.2.3.4
   2-Dehydro-3-deoxy-D-arabino-heptonate 7-phosphate → 3-Dehydroquinate + phosphate  (cytoplasm)
   Genes: WP_001156111.1 or HPSH169_RS01555
   MetaNetX MNXR1594

3. 3-dehydroquinate dehydratase, irreversible, EC 4.2.1.10
   3-Dehydroquinate → 3-Dehydroshikimate + H2O  (cytoplasm)
   Genes: HPSH169_RS02185 or aroQ [WP_000699289.1]
   MetaNetX MNXR55233

4. shikimate dehydrogenase, EC 1.1.1.25
   3-Dehydroshikimate + H+ + NADPH ⇌ NADP+ + Shikimate  (cytoplasm)
   Genes: HPSH169_RS06110 or WP_000769648.1
   MetaNetX MNXR55917

5. shikimate kinase, EC 2.7.1.71
   ATP + Shikimate → ADP + H+ + Shikimate 5-phosphate  (cytoplasm)
   Genes: 1163741.3.157_1.peg
   MetaNetX MNXR4842

6. 3-phosphoshikimate 1-carboxyvinyltransferase, EC 2.5.1.19
   Phosphoenolpyruvate + Shikimate 5-phosphate ⇌ 5-O-(1-Carboxyvinyl)-3-phosphoshikimate + phosphate  (cytoplasm)
   Genes: 1163741.3.1046_6.peg
   MetaNetX MNXR4464

7. chorismate synthase, EC 4.2.3.5
   5-O-(1-Carboxyvinyl)-3-phosphoshikimate → chorismate + phosphate  (cytoplasm)
   Genes: 1163741.3.679_9.peg
   MetaNetX MNXR1160

8. chorismate mutase, EC 5.4.99.5
   chorismate → Prephenate  (cytoplasm)
   Genes: 1163741.3.329_10.peg or 1163741.3.688_10_21.peg
   MetaNetX MNXR1159

9. L-arogenate:2-oxoglutarate aminotransferase, EC 2.6.1.57
   L-Arogenate + Oxaloacetate ⇌ L-aspartate + Prephenate  (cytoplasm)
   Genes: 1163741.3.688_10_21.peg
   MetaNetX MNXR8691

10. Phenylalanine Transaminase, EC 2.6.1.1, 2.6.1.42, 2.6.1.5, 2.6.1.57, 2.6.1.58, 2.6.1.9
   2-Oxoglutarate + L-phenylalanine ⇌ L-glutamate + keto-phenylpyruvate  (cytoplasm)
   Genes: 1163741.3.688_10_21.peg
   Rhea 25155; KEGG R00694; MetaNetX MNXR102631

Genes: 1163741.3.329_10.peg, 1163741.3.688_10_21.peg, 1163741.3.679_9.peg, HPSH169_RS00645, WP_001156111.1, HPSH169_RS01555, HPSH169_RS02185, aroQ, 1163741.3.1046_6.peg, HPSH169_RS06110, WP_000769648.1, 1163741.3.157_1.peg